L-lysine biosynthesis V in Thermus oshimai JL-2
Subsystem of KBase model GCF_000309885.1, a genome-scale metabolic model of Thermus oshimai JL-2. It holds 4 reactions and 5 genes.
The model file names no subsystems; reactions are grouped by the subsystem or pathway that their identifiers have in BiGG, VMH, KEGG or MetaCyc, so a group may be only a fragment of its pathway.

1. N2-acetyl-L-aminoadipate kinase, EC 2.7.2.-
   ATP + N2-Acetyl-L-aminoadipate ⇌ ADP + N2-Acetyl-L-aminoadipyl-delta-phosphate  (cytosol)
   Genes: THEOS_RS09565

2. rxn04658, EC 1.2.1.-
   NADPH + H+ + N2-Acetyl-L-aminoadipyl-delta-phosphate → NADP + Phosphate + N2-Acetyl-L-aminoadipate semialdehyde  (cytosol)
   Genes: argC

3. rxn04659, EC 2.6.1.-
   L-Glutamate + N2-Acetyl-L-aminoadipate semialdehyde ⇌ 2-Oxoglutarate + N2-Acetyl-L-lysine  (cytosol)
   Genes: lysJ

4. rxn04660, EC 3.5.1.-
   H2O + N2-Acetyl-L-lysine ⇌ Acetate + L-Lysine  (cytosol)
   Genes: THEOS_RS10160 and THEOS_RS10165

Genes: THEOS_RS09565, lysJ, THEOS_RS10160, THEOS_RS10165, argC